Propionate in an organism or community that the file does not name
Subsystem of BIFADO (epalanques/MSBHH), a genome-scale metabolic model of an organism or community that the file does not name. It holds 3 reactions and 3 genes.

reaction | equation | compartment | EC | gene rule | PMID
PPAKr: Propionate kinase | ADP_C10H15N5O10P2 + Propanoyl phosphate_C3H7O5P <=> ATP_C10H16N5O13P3 + Propionate (n-C3:0)_C3H5O2 | cytosol | 2.7.2.1 | BIFADO_01328 | -
OBTFL: 2-Oxobutanoate formate lyase | Coenzyme A_C21H36N7O16P3S + 2-Oxobutanoate_C4H6O3 => Formate_CH2O2 + Propanoyl-CoA_C24H36N7O17P3S | cytosol | 2.3.1.54 | BIFADO_02023 | -
PTA2: Phosphate acetyltransferase | Phosphate_H3O4P + Propanoyl-CoA_C24H36N7O17P3S => Coenzyme A_C21H36N7O16P3S + Propanoyl phosphate_C3H7O5P | cytosol | 2.3.1.8 | BIFADO_01329 | -